One subsystem of AGORA 1.03 Methanobrevibacter smithii ATCC 35061, a genome-scale metabolic model of Methanobrevibacter smithii ATCC 35061: 88 reactions and 36 genes.

reaction | equation | compartment | EC | gene rule | PMID
Acetaldehyde Reversible Transport | acetaldehyde [extracellular space] <-> acetaldehyde [cytosol] | several | - | - | -
Acetate Reversible Transport via Proton Symport | acetate [extracellular space] + proton [extracellular space] <-> acetate [cytosol] + proton [cytosol] | several | - | - | -
Adenosine Transport Cnt3 | Adenosine [extracellular space] + proton [extracellular space] <-> Adenosine [cytosol] + proton [cytosol] | several | - | - | -
Adenosylcobalamin transport via ABC system | Adenosylcobalamin [extracellular space] + ATP [cytosol] + Water [cytosol] -> Adenosylcobalamin [cytosol] + ADP [cytosol] + proton [cytosol] + hydrogenphosphate [cytosol] | several | - | peg.1388 | -
L-alanyl-L-aspartate transport via ABC system | L-alanyl-L-aspartate [extracellular space] + ATP [cytosol] + Water [cytosol] -> ADP [cytosol] + L-alanyl-L-aspartate [cytosol] + proton [cytosol] + hydrogenphosphate [cytosol] | several | - | peg.303 and peg.304 and peg.305 and peg.306 and peg.307 | -
L-alanyl-L-glutamine transport via ABC system | L-alanyl-L-glutamine [extracellular space] + ATP [cytosol] + Water [cytosol] -> ADP [cytosol] + L-alanyl-L-glutamine [cytosol] + proton [cytosol] + hydrogenphosphate [cytosol] | several | - | peg.303 and peg.304 and peg.305 and peg.306 and peg.307 | -
L-alanyl-L-glutamate transport via ABC system | L-alanyl-L-glutamate [extracellular space] + ATP [cytosol] + Water [cytosol] -> ADP [cytosol] + L-alanyl-L-glutamate [cytosol] + proton [cytosol] + hydrogenphosphate [cytosol] | several | - | peg.303 and peg.304 and peg.305 and peg.306 and peg.307 | -
L-alanylglycine transport via ABC system | L-alanylglycine [extracellular space] + ATP [cytosol] + Water [cytosol] -> ADP [cytosol] + L-alanylglycine [cytosol] + proton [cytosol] + hydrogenphosphate [cytosol] | several | - | peg.303 and peg.304 and peg.305 and peg.306 and peg.307 | -
L-alanyl-L-histidine transport via ABC system | L-alanyl-L-histidine [extracellular space] + ATP [cytosol] + Water [cytosol] -> ADP [cytosol] + L-alanyl-L-histidine [cytosol] + proton [cytosol] + hydrogenphosphate [cytosol] | several | - | peg.303 and peg.304 and peg.305 and peg.306 and peg.307 | -
L-alanyl-L-leucine transport via ABC system | L-alanyl-L-leucine [extracellular space] + ATP [cytosol] + Water [cytosol] -> ADP [cytosol] + L-alanyl-L-leucine [cytosol] + proton [cytosol] + hydrogenphosphate [cytosol] | several | - | peg.303 and peg.304 and peg.305 and peg.306 and peg.307 | -
L-alanyl-L-threonine transport via ABC system | L-alanyl-L-threonine [extracellular space] + ATP [cytosol] + Water [cytosol] -> ADP [cytosol] + L-alanyl-L-threonine [cytosol] + proton [cytosol] + hydrogenphosphate [cytosol] | several | - | peg.303 and peg.304 and peg.305 and peg.306 and peg.307 | -
L-Alanine Reversible Transport via Proton Symport | L-alanine [extracellular space] + proton [extracellular space] <-> L-alanine [cytosol] + proton [cytosol] | several | - | - | -
L-asparagine reversible transport via proton symport | L-asparagine [extracellular space] + proton [extracellular space] <-> L-asparagine [cytosol] + proton [cytosol] | several | - | - | -
L-aspartate reversible transport via proton symport | L-aspartate(1-) [extracellular space] + proton [extracellular space] <-> L-aspartate(1-) [cytosol] + proton [cytosol] | several | - | - | -
Biotin transport via ABC system | ATP [cytosol] + Biotin [extracellular space] + Water [cytosol] -> ADP [cytosol] + Biotin [cytosol] + proton [cytosol] + hydrogenphosphate [cytosol] | several | - | peg.429 | -
calcium transport via ABC system | ATP [cytosol] + calcium(2+) [extracellular space] + Water [cytosol] -> ADP [cytosol] + calcium(2+) [cytosol] + proton [cytosol] + hydrogenphosphate [cytosol] | several | 3.6.3, 3.6.3.8 | - | -
Cob(1)alamin transport via ABC system | ATP [cytosol] + Cob(I)alamin [extracellular space] + Water [cytosol] -> ADP [cytosol] + Cob(I)alamin [cytosol] + proton [cytosol] + hydrogenphosphate [cytosol] | several | 3.6.3.33 | peg.1388 | -
Cob(II)alamin transport via ABC system | ATP [cytosol] + Cob(II)alamin [extracellular space] + Water [cytosol] -> ADP [cytosol] + Cob(II)alamin [cytosol] + proton [cytosol] + hydrogenphosphate [cytosol] | several | - | peg.1388 | -
cadmium transport out via ABC system | ATP [cytosol] + Cadmium [cytosol] + Water [cytosol] -> ADP [cytosol] + Cadmium [extracellular space] + proton [cytosol] + hydrogenphosphate [cytosol] | several | 3.6.3.3, 3.6.3.46 | (peg.296) or (peg.1151) or (peg.958) or (peg.1125) | -
cadmium transport out via antiport, reversible | Cadmium [cytosol] + proton [extracellular space] + potassium [extracellular space] <-> Cadmium [extracellular space] + proton [cytosol] + potassium [cytosol] | several | - | peg.1628 | -
potassium proton antiporter | proton [extracellular space] + potassium [cytosol] <-> proton [cytosol] + potassium [extracellular space] | several | - | peg.1093 and peg.1094 | -
Zinc transport out via antiport | proton [extracellular space] + potassium [extracellular space] + Zinc [cytosol] <-> proton [cytosol] + potassium [cytosol] + Zinc [extracellular space] | several | - | peg.1628 | -
L-cysteinylglycine transport via ABC system | ATP [cytosol] + L-cysteinylglycine [extracellular space] + Water [cytosol] -> ADP [cytosol] + L-cysteinylglycine [cytosol] + proton [cytosol] + hydrogenphosphate [cytosol] | several | - | peg.303 and peg.304 and peg.305 and peg.306 and peg.307 | -
Methane diffusion | Methane [cytosol] <-> Methane [extracellular space] | several | - | - | -
chorismate transport in/out via proton symport | chorismate [extracellular space] + proton [extracellular space] <-> chorismate [cytosol] + proton [cytosol] | several | - | - | -
CO2 Transporter via Diffusion | carbon dioxide [extracellular space] <-> carbon dioxide [cytosol] | several | - | none (spontaneous) | -
L-cysteine reversible transport via proton symport | L-cysteine [extracellular space] + proton [extracellular space] <-> L-cysteine [cytosol] + proton [cytosol] | several | - | - | -
Cobalt transport via ABC system | ATP [cytosol] + Co2+ [extracellular space] + Water [cytosol] -> ADP [cytosol] + Co2+ [cytosol] + proton [cytosol] + hydrogenphosphate [cytosol] | several | - | - | -
D-Alanine Transport via Proton Symport | D-alanine [extracellular space] + proton [extracellular space] <-> D-alanine [cytosol] + proton [cytosol] | several | - | - | -
ethanol reversible transport via proton symport | ethanol [extracellular space] + proton [extracellular space] <-> ethanol [cytosol] + proton [cytosol] | several | - | - | -
iron (II) transport via ABC system | ATP [cytosol] + Fe2+ [extracellular space] + Water [cytosol] -> ADP [cytosol] + Fe2+ [cytosol] + proton [cytosol] + hydrogenphosphate [cytosol] | several | - | peg.586 | -
iron (III) transport via ABC system | ATP [cytosol] + Fe3+ [extracellular space] + Water [cytosol] -> ADP [cytosol] + Fe3+ [cytosol] + proton [cytosol] + hydrogenphosphate [cytosol] | several | 3.6.3.30 | UNIVERSAL | -
formate transport in via proton symport | Formate [extracellular space] + proton [extracellular space] <-> Formate [cytosol] + proton [cytosol] | several | - | peg.1397 | -
L-glutamine reversible transport via proton symport | L-glutamine [extracellular space] + proton [extracellular space] <-> L-glutamine [cytosol] + proton [cytosol] | several | - | - | -
L-glutamate transport via proton symport, reversible | L-glutamate(1-) [extracellular space] + proton [extracellular space] <-> L-glutamate(1-) [cytosol] + proton [cytosol] | several | - | - | -
Glycyl-L-asparagine transport via ABC system | ATP [cytosol] + Glycyl-L-asparagine [extracellular space] + Water [cytosol] -> ADP [cytosol] + Glycyl-L-asparagine [cytosol] + proton [cytosol] + hydrogenphosphate [cytosol] | several | - | peg.303 and peg.304 and peg.305 and peg.306 and peg.307 | -
Glycyl-L-aspartate transport via ABC system | ATP [cytosol] + Glycyl-L-aspartate [extracellular space] + Water [cytosol] -> ADP [cytosol] + Glycyl-L-aspartate [cytosol] + proton [cytosol] + hydrogenphosphate [cytosol] | several | - | peg.303 and peg.304 and peg.305 and peg.306 and peg.307 | -
Gly-Cys ABC transporter | ATP [cytosol] + Gly-Cys [extracellular space] + Water [cytosol] -> ADP [cytosol] + Gly-Cys [cytosol] + proton [cytosol] + hydrogenphosphate [cytosol] | several | - | peg.303 and peg.304 and peg.305 and peg.306 and peg.307 | -
Glycyl-L-glutamine transport via ABC system | ATP [cytosol] + Glycyl-L-glutamine [extracellular space] + Water [cytosol] -> ADP [cytosol] + Glycyl-L-glutamine [cytosol] + proton [cytosol] + hydrogenphosphate [cytosol] | several | - | peg.303 and peg.304 and peg.305 and peg.306 and peg.307 | -
Glycyl-L-glutamate transport via ABC system | ATP [cytosol] + Glycyl-L-glutamate [extracellular space] + Water [cytosol] -> ADP [cytosol] + Glycyl-L-glutamate [cytosol] + proton [cytosol] + hydrogenphosphate [cytosol] | several | - | peg.303 and peg.304 and peg.305 and peg.306 and peg.307 | -
Transport of Glycylleucine by the Apical Pept1 Amino Acid Transporters | Glycylleucine [extracellular space] + proton [extracellular space] -> Glycylleucine [cytosol] + proton [cytosol] | several | - | peg.303 and peg.304 and peg.305 and peg.306 and peg.307 | -
Glycyl-L-methionine transport via ABC system | ATP [cytosol] + Glycyl-L-methionine [extracellular space] + Water [cytosol] -> ADP [cytosol] + Glycyl-L-methionine [cytosol] + proton [cytosol] + hydrogenphosphate [cytosol] | several | - | peg.303 and peg.304 and peg.305 and peg.306 and peg.307 | -
Glycyl-L-phenylalanine transport via ABC system | ATP [cytosol] + Glycylphenylalanine [extracellular space] + Water [cytosol] -> ADP [cytosol] + Glycylphenylalanine [cytosol] + proton [cytosol] + hydrogenphosphate [cytosol] | several | - | peg.303 and peg.304 and peg.305 and peg.306 and peg.307 | -
Glycyl-L-proline transport via ABC system | ATP [cytosol] + Glycylproline [extracellular space] + Water [cytosol] -> ADP [cytosol] + Glycylproline [cytosol] + proton [cytosol] + hydrogenphosphate [cytosol] | several | - | peg.303 and peg.304 and peg.305 and peg.306 and peg.307 | -
Glycyl-L-tyrosine transport via ABC system | ATP [cytosol] + Glycyl-L-tyrosine [extracellular space] + Water [cytosol] -> ADP [cytosol] + Glycyl-L-tyrosine [cytosol] + proton [cytosol] + hydrogenphosphate [cytosol] | several | - | peg.303 and peg.304 and peg.305 and peg.306 and peg.307 | -
Glycine Reversible Transport via Proton Symport | Glycine [extracellular space] + proton [extracellular space] <-> Glycine [cytosol] + proton [cytosol] | several | - | - | -
H2O Transport via Diffusion | Water [extracellular space] <-> Water [cytosol] | several | - | none (spontaneous) | -
hydrogen transport | Hydrogen [cytosol] <-> Hydrogen [extracellular space] | several | - | - | -
Bicarbonate ABC transporter | ATP [cytosol] + Water [cytosol] + Bicarbonate [extracellular space] -> ADP [cytosol] + proton [cytosol] + Bicarbonate [cytosol] + hydrogenphosphate [cytosol] | several | - | - | -
Mercury (Hg+2) ABC transporter | ATP [cytosol] + Water [cytosol] + Hg2+ [cytosol] -> ADP [cytosol] + proton [cytosol] + Hg2+ [extracellular space] + hydrogenphosphate [cytosol] | several | - | (peg.296) or (peg.1151) or (peg.958) or (peg.1125) | -
L-histidine transport via ABC system | ATP [cytosol] + Water [cytosol] + L-histidine [extracellular space] -> ADP [cytosol] + proton [cytosol] + L-histidine [cytosol] + hydrogenphosphate [cytosol] | several | 3.6.3.21 | peg.802 | -
Hypoxanthine Transport | Hypoxanthine [extracellular space] <-> Hypoxanthine [cytosol] | several | - | peg.1725 | -
Indole transport via proton symport, reversible | proton [extracellular space] + Indole [extracellular space] <-> proton [cytosol] + Indole [cytosol] | several | - | - | -
L-leucine reversible transport via proton symport | proton [extracellular space] + L-leucine [extracellular space] <-> proton [cytosol] + L-leucine [cytosol] | several | - | - | -
L-lysine reversible transport via proton symport | proton [extracellular space] + L-lysinium(1+) [extracellular space] <-> proton [cytosol] + L-lysinium(1+) [cytosol] | several | - | - | -
Methanol Diffusion | methanol [extracellular space] <-> methanol [cytosol] | several | - | - | -
L-methionyl-L-alanine transport via ABC system | ATP [cytosol] + Water [cytosol] + L-methionyl-L-alanine [extracellular space] -> ADP [cytosol] + proton [cytosol] + L-methionyl-L-alanine [cytosol] + hydrogenphosphate [cytosol] | several | - | peg.303 and peg.304 and peg.305 and peg.306 and peg.307 | -
L-methionine-S-oxide reductase, reversible | L-Methionine Sulfoxide + Reduced thioredoxin <-> Water + L-methionine + Oxidized thioredoxin | cytosol | - | (peg.579) or (peg.44) | -
L-methionine reversible transport via proton symport | proton [extracellular space] + L-methionine [extracellular space] <-> proton [cytosol] + L-methionine [cytosol] | several | - | - | -
magnesium transport via ABC system | ATP [cytosol] + Water [cytosol] + magnesium [extracellular space] -> ADP [cytosol] + proton [cytosol] + magnesium [cytosol] + hydrogenphosphate [cytosol] | several | 3.6.3.2 | UNIVERSAL | -
manganese transport via ABC system | ATP [cytosol] + Water [cytosol] + Mn2+ [extracellular space] -> ADP [cytosol] + proton [cytosol] + Mn2+ [cytosol] + hydrogenphosphate [cytosol] | several | 3.6.3.35 | - | -
molybdate transport via ABC system | ATP [cytosol] + Water [cytosol] + Molybdate [extracellular space] -> ADP [cytosol] + proton [cytosol] + Molybdate [cytosol] + hydrogenphosphate [cytosol] | several | 3.6.3.29 | (peg.1600 and peg.1601 and peg.578) or (peg.1214 and peg.1600) or (peg.1599 and peg.1600) | -
Nicotinic acid transport by proton symport reversible | proton [cytosol] + Nicotinate [cytosol] <-> proton [extracellular space] + Nicotinate [extracellular space] | several | - | - | -
Sodium Proton Antiporter (H:Na Is 1:1) | proton [extracellular space] + Sodium [cytosol] <-> proton [cytosol] + Sodium [extracellular space] | several | - | peg.614 | -
Transport of Ammonium ion | Ammonium [extracellular space] <-> Ammonium [cytosol] | several | - | peg.237 | -
nitrate transport via ABC system | ATP [cytosol] + Water [cytosol] + Nitrate [extracellular space] -> ADP [cytosol] + proton [cytosol] + Nitrate [cytosol] + hydrogenphosphate [cytosol] | several | - | peg.1462 | -
O2 Transport (Diffusion) | O2 [extracellular space] <-> O2 [cytosol] | several | - | none (spontaneous) | -
Lead (Pb+2) ABC transporter | ATP [cytosol] + Water [cytosol] + Lead [cytosol] -> ADP [cytosol] + proton [cytosol] + Lead [extracellular space] + hydrogenphosphate [cytosol] | several | - | (peg.296) or (peg.1151) or (peg.958) or (peg.1125) | -
L-phenylalanine reversible transport via proton symport | proton [extracellular space] + L-phenylalanine [extracellular space] <-> proton [cytosol] + L-phenylalanine [cytosol] | several | - | - | -
phosphate transport via ABC system | ATP [cytosol] + Water [cytosol] + hydrogenphosphate [extracellular space] -> ADP [cytosol] + proton [cytosol] + 2 hydrogenphosphate [cytosol] | several | 3.6.3.27 | peg.562 and peg.563 and peg.564 and peg.565 | -
Pantothenate transport via ECF transporter | ATP [cytosol] + Water [cytosol] + (R)-Pantothenate [extracellular space] -> ADP [cytosol] + proton [cytosol] + hydrogenphosphate [cytosol] + (R)-Pantothenate [cytosol] | several | - | - | -
proline transporter | Sodium [extracellular space] + L-proline [extracellular space] <-> Sodium [cytosol] + L-proline [cytosol] | several | - | peg.388 | -
Transport of Pyruvate Reversible via Proton Symport | proton [extracellular space] + pyruvate [extracellular space] <-> proton [cytosol] + pyruvate [cytosol] | several | - | - | -
sulfate transport in via proton symport | proton [extracellular space] + sulfate [extracellular space] <-> proton [cytosol] + sulfate [cytosol] | several | - | UNIVERSAL | -
spermidine transport via ABC system | ATP [cytosol] + Water [cytosol] + Spermidine [extracellular space] -> ADP [cytosol] + proton [cytosol] + hydrogenphosphate [cytosol] + Spermidine [cytosol] | several | 3.6.3.31 | - | -
succinate transport via proton symport | proton [extracellular space] + Succinate [extracellular space] <-> proton [cytosol] + Succinate [cytosol] | several | - | - | -
taurine transport via ABC system | ATP [cytosol] + Water [cytosol] + Taurine [extracellular space] -> ADP [cytosol] + proton [cytosol] + hydrogenphosphate [cytosol] + Taurine [cytosol] | several | 3.6.3.36 | peg.1462 | -
thiamine transport via ABC system | ATP [cytosol] + Water [cytosol] + Thiamin [extracellular space] -> ADP [cytosol] + proton [cytosol] + hydrogenphosphate [cytosol] + Thiamin [cytosol] | several | - | - | -
L-threonine reversible transport via proton symport | proton [extracellular space] + L-threonine [extracellular space] <-> proton [cytosol] + L-threonine [cytosol] | several | - | - | -
L-tryptophan reversible transport via proton symport | proton [extracellular space] + L-tryptophan [extracellular space] <-> proton [cytosol] + L-tryptophan [cytosol] | several | - | - | -
L-tyrosine reversible transport via proton symport | proton [extracellular space] + L-tyrosine [extracellular space] <-> proton [cytosol] + L-tyrosine [cytosol] | several | - | - | -
uracil transport in via proton symport | proton [extracellular space] + uracil [extracellular space] -> proton [cytosol] + uracil [cytosol] | several | - | peg.399 | -
Urea Transport via Facilitate Diffusion | Urea [extracellular space] <-> Urea [cytosol] | several | - | none (spontaneous) | -
Uridine Transport in via Proton Symport Reversible | proton [extracellular space] + Uridine [extracellular space] <-> proton [cytosol] + Uridine [cytosol] | several | - | - | -
Free Diffusion | formaldehyde [extracellular space] <-> formaldehyde [cytosol] | several | - | - | -
Major Facilitator(MFS) TCDB:2.A.1.14.6 | Chloride [extracellular space] <-> Chloride [cytosol] | several | - | peg.1710 | -
Copper transport via ABC system | ATP [cytosol] + Cu2+ [extracellular space] + Water [cytosol] -> ADP [cytosol] + Cu2+ [cytosol] + proton [cytosol] + hydrogenphosphate [cytosol] | several | 3.6.3.4 | (peg.296) or (peg.1151) or (peg.958) or (peg.1125) | -
Copper export via ATPase | ATP [cytosol] + Cu2+ [cytosol] + Water [cytosol] -> ADP [cytosol] + Cu2+ [extracellular space] + proton [cytosol] + hydrogenphosphate [cytosol] | several | 3.6.3, 3.6.3.4 | (peg.296) or (peg.1151) or (peg.958) or (peg.1125) | -

Genes: peg.1388, peg.303, peg.304, peg.305, peg.306, peg.307, peg.429, peg.296, peg.1151, peg.958, peg.1125, peg.1628, peg.586, UNIVERSAL, peg.1397, peg.802, peg.1725, peg.1093, peg.1094, peg.579, peg.44, peg.1600, peg.1601, peg.578, peg.1214, peg.1599, peg.614, peg.237, peg.1462, peg.562, peg.563, peg.564, peg.565, peg.388, peg.399, peg.1710

Subsystem: Transport, extracellular